One subsystem of 394935.39 (emmamglass/ProbioticsAndWomensHealth), a genome-scale metabolic model of Chromobacterium haemolyticum: 4 reactions and 4 genes.
The model file names no subsystems; reactions are grouped by the subsystem or pathway that their identifiers have in BiGG, VMH, KEGG or MetaCyc, so a group may be only a fragment of its pathway.
Gene identifiers with a prefix, such as crz:D1345_03835, appear to be sequence matches in KEGG and can belong to other species.

1. Itaconate--CoA ligase (ADP-forming), EC 6.2.1.5
   Itaconate + ATP + CoA ⇌ Itaconyl-CoA + ADP + Phosphate  (cytosol)
   Genes: crz:D1345_03835 or crz:D1345_03840

2. (3S)-Citramalyl-Coa Hydro-Lyase (Itaconyl-Coa-Forming), EC 4.2.1.56
   L-Citramalyl-CoA ⇌ H2O + Itaconyl-CoA  (cytosol)
   Genes: sacs:SUSAZ_05040

3. Succinyl-CoA:citramalate CoA-transferase, EC 2.8.3.20, 2.8.3.7
   Succinyl-CoA + Itaconate ⇌ Succinate + Itaconyl-CoA  (cytosol)
   Genes: bgo:BM43_2915

4. Succinyl-CoA:citramalate CoA-transferase, EC 2.8.3.7
   S-Citramalate + Succinyl-CoA ⇌ Succinate + L-Citramalyl-CoA  (cytosol)
   Genes: bgo:BM43_2915

Genes: crz:D1345_03835, crz:D1345_03840, sacs:SUSAZ_05040, bgo:BM43_2915

Subsystem: C5-Branched dibasic acid metabolism